filtered-Reactions.tbl (DriesClose/Validation-PaRMMoSaHN): pentachlorophenol degradation
Organism: an organism or community that the file does not name
3 reactions and 3 genes.

1. 3-oxoadipate:NAD+ oxidoreductase, EC 1.3.1.32
   H+ + NADH + Maleylacetate => NAD + 3-Oxoadipate  (cytosol)
   Genes: EGBHEG_04120 or EGBHEG_26430 or EGBHEG_26450

2. 3-oxoadipate:NADP+ oxidoreductase, EC 1.3.1.32
   H+ + NADPH + Maleylacetate => NADP + 3-Oxoadipate  (cytosol)
   Genes: EGBHEG_04120 or EGBHEG_26430 or EGBHEG_26450

3. maleylacetate reductase, EC 1.3.1.32
   H+ + NADH + 5-Methylmaleylacetate => NAD + 2-Methyl-3-oxoadipate  (cytosol)
   Genes: EGBHEG_04120 or EGBHEG_26430 or EGBHEG_26450